Organism: Alistipes finegoldii DSM 17242
Category: Metabolite Pathway / Metabolic
Propagated by homology from SMP0000925

Description:
The biosynthesis of folic acid begins as a product of purine nucleotides de novo biosynthesis pathway. Purine nucleotides are involved in a reaction with water through a GTP cyclohydrolase 1 protein complex, resulting in a hydrogen ion, formic acid and 7,8-dihydroneopterin 3-triphosphate. The latter compound is dephosphorylated through a dihydroneopterin triphosphate pyrophosphohydrolase resulting in the release of a pyrophosphate, hydrogen ion and 7,8-dihydroneopterin 3-phosphate. The latter product reacts with water spontaneously resulting in the release of a phosphate and a 7,8 -dihydroneopterin. 7,8 -dihydroneopterin reacts with a dihydroneopterin aldolase, releasing a glycoaldehyde and 6-hydroxymethyl-7,9-dihydropterin. Continuing, 6-hydroxymethyl-7,9-dihydropterin is phosphorylated with a ATP-driven 6-hydroxymethyl-7,8-dihydropterin pyrophosphokinase resulting in a (2-amino-4-hydroxy-7,8-dihydropteridin-6-yl)methyl diphosphate. Chorismate is metabolized by reacting with L-glutamine through a 4-amino-4-deoxychorismate synthase resulting in L-glutamic acid and 4-amino-4-deoxychorismate. The latter product is then catalyzed via an aminodeoxychorismate lyase resulting in pyruvic acid, hydrogen ion and p-aminobenzoic acid. (2-amino-4-hydroxy-7,8-dihydropteridin-6-yl)methyl diphosphate and p-aminobenzoic acid react with the help of a dihydropteroate synthase resulting in pyrophosphate and 7,8-dihydropteroic acid. This compound then reacts with L-glutamic acid through an ATP driven bifunctional folylpolyglutamate synthease / dihydrofolate synthease resulting in a 7,8-dihydrofolate monoglutamate. 7,8-dihydrofolate monoglutamate is then reduced via a NADPH mediated dihydrofolate reductase resulting in a tetrahydrofate which will continue and become a metabolite of the folate pathway

Pathway: Folate Biosynthesis (SMP0426153)